Pathway: Vitamin B6 metabolism - Roseovarius sp. THAF27
KEGG pathway roh00750
Organism: Roseovarius sp. THAF27 (Prokaryotes > Bacteria > Alphaproteobacteria > Roseovarius)
Projected from a reference pathway through KEGG orthologs, so not all of it need apply to this organism.
Class: Metabolism > Metabolism of cofactors and vitamins

Pyridoxal phosphate biosynthesis, erythrose-4P => pyridoxal-P (module M00124, partly present)
(1) D-Erythrose 4-phosphate <=> 4-Phospho-D-erythronate. Reaction R01825. No gene is listed for this step.
(2) 4-Phospho-D-erythronate <=> 2-Oxo-3-hydroxy-4-phosphobutanoate. Reaction R04210. No gene is listed for this step.
(3) 2-Oxo-3-hydroxy-4-phosphobutanoate <=> O-Phospho-4-hydroxy-L-threonine. O-Phospho-4-hydroxy-L-threonine + 2-Oxoglutarate <=> 2-Oxo-3-hydroxy-4-phosphobutanoate + L-Glutamate (R05085, EC 2.6.1.52). Catalysed by phosphoserine aminotransferase: serC (FIU89_19630).
(4) O-Phospho-4-hydroxy-L-threonine => 2-Amino-3-oxo-4-phosphonooxybutyrate. O-Phospho-4-hydroxy-L-threonine + NAD+ <=> 2-Amino-3-oxo-4-phosphonooxybutyrate + NADH + H+ (R05681, EC 1.1.1.262). Catalysed by 4-hydroxythreonine-4-phosphate dehydrogenase: pdxA (FIU89_08535).
(5) 2-Amino-3-oxo-4-phosphonooxybutyrate => 3-Amino-2-oxopropyl phosphate. 2-Amino-3-oxo-4-phosphonooxybutyrate <=> 3-Amino-2-oxopropyl phosphate + CO2 (R07406, EC 1.1.1.262). Catalysed by 4-hydroxythreonine-4-phosphate dehydrogenase: pdxA.
(6) 3-Amino-2-oxopropyl phosphate => Pyridoxine phosphate. 3-Amino-2-oxopropyl phosphate + 1-Deoxy-D-xylulose 5-phosphate <=> Pyridoxine phosphate + Orthophosphate + 2 H2O (R05838, EC 2.6.99.2). Catalysed by pyridoxine 5-phosphate synthase: pdxJ (FIU89_17675).
(7) Pyridoxine phosphate => Pyridoxal phosphate. Pyridoxine phosphate + Oxygen <=> Hydrogen peroxide + Pyridoxal phosphate (R00278, EC 1.4.3.5). Catalysed by pyridoxamine 5'-phosphate oxidase: pdxH (FIU89_08815).

Further reactions
* O-Phospho-4-hydroxy-L-threonine => 4-Hydroxy-L-threonine. O-Phospho-4-hydroxy-L-threonine + H2O <=> 4-Hydroxy-L-threonine + Orthophosphate (R05086, EC 4.2.3.1). Catalysed by threonine synthase: thrC (FIU89_04435).
* Pyridoxine <=> Pyridoxal. Pyridoxine + Oxygen <=> Pyridoxal + Hydrogen peroxide (R01711, EC 1.4.3.5). Catalysed by pyridoxamine 5'-phosphate oxidase: pdxH.
* Pyridoxamine phosphate => Pyridoxal phosphate. Pyridoxamine phosphate + H2O + Oxygen <=> Pyridoxal phosphate + Ammonia + Hydrogen peroxide (R00277, EC 1.4.3.5). Catalysed by pyridoxamine 5'-phosphate oxidase: pdxH.
* Pyridoxamine <=> Pyridoxal. Pyridoxamine + H2O + Oxygen <=> Pyridoxal + Ammonia + Hydrogen peroxide (R01710, EC 1.4.3.5). Catalysed by pyridoxamine 5'-phosphate oxidase: pdxH.
